Pathway: Microbial metabolism in diverse environments - Virgibacillus dokdonensis (part 2 of 2)
KEGG pathway vpn01120
Organism: Virgibacillus dokdonensis (Prokaryotes > Bacteria > Bacilli > Virgibacillus)
Projected from a reference pathway through KEGG orthologs, so not all of it need apply to this organism.

Further reactions
  Oxaloacetate <=> Phosphoenolpyruvate. ATP + Oxaloacetate <=> ADP + Phosphoenolpyruvate + CO2 (R00341, EC 4.1.1.49). Catalysed by phosphoenolpyruvate carboxykinase (ATP): pckA (A21D_02884).
  Thiosulfate <=> Tetrathionate. 2 Thiosulfate + 2 Ferricytochrome c <=> Tetrathionate + 2 Ferrocytochrome c (R00029, EC 1.8.2.2). Catalysed by thiosulfate dehydrogenase: soxA (A21D_02821).
  Acetaldehyde <=> Acetate. Acetaldehyde + NAD+ + H2O <=> Acetate + NADH + H+ (R00710, EC 1.2.1.3). Catalysed by aldehyde dehydrogenase (NAD+): betB (A21D_00382), aldA (A21D_01573), A21D_02305, alkH (A21D_03302).
  Acetaldehyde <=> Acetate. Acetaldehyde + NADP+ + H2O <=> Acetate + NADPH + H+ (R00711, EC 1.2.1.-). Catalysed by aldehyde dehydrogenase: acoD (A21D_00195).
  Glycolate <=> Glyoxylate. Glycolate + Oxygen <=> Glyoxylate + Hydrogen peroxide (R00475, EC 1.1.3.15). Catalysed by glycolate dehydrogenase FAD-linked subunit: A21D_02308; glycolate dehydrogenase iron-sulfur subunit: lutA_2 (A21D_02309).
  Glycolate <=> Glyoxylate. Glycolate + Acceptor <=> Glyoxylate + Reduced acceptor (R00476, EC 1.1.99.14). Catalysed by glycolate dehydrogenase FAD-linked subunit: A21D_02308; glycolate dehydrogenase iron-sulfur subunit: lutA_2.
  Glycolate <=> Glyoxylate. Glycolate + NAD+ <=> Glyoxylate + NADH + H+ (R00717, EC 1.1.1.26). Catalysed by glyoxylate reductase: ghrB_2.
  Succinate <=> Succinyl-CoA. Succinyl-CoA + Acetate <=> Acetyl-CoA + Succinate (R10343, EC 2.8.3.18). Catalysed by succinyl-CoA:acetate CoA-transferase: cat1 (A21D_01773).
  (S)-Malate <=> Glyoxylate. (S)-Malate + CoA <=> Acetyl-CoA + H2O + Glyoxylate (R00472, EC 2.3.3.9). Catalysed by malate synthase: glcB_1 (A21D_02283).
  Pyruvate <=> Phosphoenolpyruvate. ATP + Pyruvate <=> ADP + Phosphoenolpyruvate (R00200, EC 2.7.1.40). Catalysed by pyruvate kinase: pyk (A21D_02966).
  Pyruvate <=> Acetyl-CoA. Pyruvate + CoA + NAD+ <=> Acetyl-CoA + CO2 + NADH + H+ (R00209, EC 1.2.1.104). Catalysed by pyruvate dehydrogenase E1 component subunit alpha: pdhA_1 (A21D_01213), pdhA_2 (A21D_03794); pyruvate dehydrogenase E1 component subunit beta: pdhB_1 (A21D_01212), pdhB_2 (A21D_03793); dihydrolipoyl dehydrogenase: pdhD_1 (A21D_01210), pdhD_2 (A21D_03290), pdhD_3 (A21D_03791); pyruvate dehydrogenase E2 component (dihydrolipoyllysine-residue acetyltransferase): pdhC_1 (A21D_01211), pdhC_3 (A21D_03792), pdhC_4 (A21D_03971).
  Pyruvate <=> Acetyl-CoA. Acetyl-CoA + Formate <=> CoA + Pyruvate (R00212, EC 2.3.1.54). Catalysed by formate C-acetyltransferase: pflB (A21D_00970).
  Succinate semialdehyde <=> Succinate. Succinate semialdehyde + NAD+ + H2O <=> Succinate + NADH + H+ (R00713, EC 1.2.1.16). Catalysed by succinate-semialdehyde dehydrogenase / glutarate-semialdehyde dehydrogenase: gabD_1, gabD_2.
  Succinate semialdehyde <=> Succinate. Succinate semialdehyde + NADP+ + H2O <=> Succinate + NADPH + H+ (R00714, EC 1.2.1.16, 1.2.1.79). Catalysed by succinate-semialdehyde dehydrogenase / glutarate-semialdehyde dehydrogenase: gabD_1, gabD_2.
  (S)-3-Hydroxybutanoyl-CoA <=> Acetoacetyl-CoA. (S)-3-Hydroxybutanoyl-CoA + NADP+ <=> Acetoacetyl-CoA + NADPH + H+ (R01976, EC 1.1.1.157). Catalysed by 3-hydroxybutyryl-CoA dehydrogenase: mmgB_1, mmgB_2.
  L-Glutamate <=> L-Glutamine. 2 L-Glutamate + NADP+ <=> L-Glutamine + 2-Oxoglutarate + NADPH + H+ (R00114, EC 1.4.1.13). Catalysed by glutamate synthase (NADPH) large chain: gltA; glutamate synthase (NADPH) small chain: gltB.
  L-Glutamate <=> 2-Oxoglutarate. L-Glutamate + NAD+ + H2O <=> 2-Oxoglutarate + Ammonia + NADH + H+ (R00243, EC 1.4.1.2). Catalysed by glutamate dehydrogenase: gudB (A21D_03350).
  2-Oxoglutarate <=> Succinyl-CoA. 2-Oxoglutarate + CoA + NAD+ <=> Succinyl-CoA + CO2 + NADH + H+ (R08549, EC 1.2.1.105). Catalysed by 2-oxoglutarate dehydrogenase E1 component: odhA (A21D_02617); dihydrolipoyl dehydrogenase: pdhD_1, pdhD_2, pdhD_3; 2-oxoglutarate dehydrogenase E2 component (dihydrolipoamide succinyltransferase): odhB (A21D_02618).
  4-Aminobutanoate <=> Succinate semialdehyde. 4-Aminobutanoate + 2-Oxoglutarate <=> Succinate semialdehyde + L-Glutamate (R01648, EC 2.6.1.19). Catalysed by 4-aminobutyrate aminotransferase: davT (A21D_00502).
  L-Glutamyl-tRNA(Glu) <=> (S)-4-Amino-5-oxopentanoate. L-Glutamyl-tRNA(Glu) + NADPH + H+ <=> (S)-4-Amino-5-oxopentanoate + tRNA(Glu) + NADP+ (R04109, EC 1.2.1.70). Catalysed by glutamyl-tRNA reductase: hemA (A21D_03075).
  (S)-4-Amino-5-oxopentanoate <=> 5-Aminolevulinate. 5-Aminolevulinate <=> (S)-4-Amino-5-oxopentanoate (R02272, EC 5.4.3.8). Catalysed by glutamate-1-semialdehyde 2,1-aminomutase: hemL1 (A21D_02391), hemL (A21D_03080).
  5-Aminolevulinate <=> Porphobilinogen. 2 5-Aminolevulinate <=> Porphobilinogen + 2 H2O (R00036, EC 4.2.1.24). Catalysed by porphobilinogen synthase: hemB (A21D_03079).
  Porphobilinogen <=> Hydroxymethylbilane. 4 Porphobilinogen + H2O <=> Hydroxymethylbilane + 4 Ammonia (R00084, EC 2.5.1.61). Catalysed by hydroxymethylbilane synthase: hemC (A21D_03077).
  Hydroxymethylbilane <=> Uroporphyrinogen III. Hydroxymethylbilane <=> Uroporphyrinogen III + H2O (R03165, EC 4.2.1.75). Catalysed by uroporphyrinogen-III synthase: A21D_01520, A21D_03078.
  Uroporphyrinogen III <=> Precorrin 2. 2 S-Adenosyl-L-methionine + Uroporphyrinogen III <=> 2 S-Adenosyl-L-homocysteine + Precorrin 2 (R03194, EC 2.1.1.107). Catalysed by uroporphyrin-III C-methyltransferase: sumT (A21D_01517).
  Isocitrate <=> Glyoxylate. Isocitrate <=> Succinate + Glyoxylate (R00479, EC 4.1.3.1). Catalysed by isocitrate/methylisocitrate lyase: aceA.
  3-Phospho-D-glycerate <=> 3-Phosphonooxypyruvate. 3-Phospho-D-glycerate + NAD+ <=> 3-Phosphonooxypyruvate + NADH + H+ (R01513, EC 1.1.1.95). Catalysed by D-3-phosphoglycerate dehydrogenase / 2-oxoglutarate reductase: serA (A21D_02549).
  Glycerone phosphate <=> Methylglyoxal. Glycerone phosphate <=> Methylglyoxal + Orthophosphate (R01016, EC 4.2.3.3). Catalysed by methylglyoxal synthase: mgsA (A21D_03395).
  D-Ribose 5-phosphate <=> 5-Phospho-alpha-D-ribose 1-diphosphate. ATP + D-Ribose 5-phosphate <=> AMP + 5-Phospho-alpha-D-ribose 1-diphosphate (R01049, EC 2.7.6.1). Catalysed by ribose-phosphate pyrophosphokinase: prs (A21D_01377).
  Glutaryl-CoA <=> Glutaconyl-1-CoA. Glutaryl-CoA + Acceptor <=> Glutaconyl-1-CoA + Reduced acceptor (R05579, EC 1.3.99.32). Catalysed by glutaryl-CoA dehydrogenase (non-decarboxylating): acdA_3 (A21D_02347).
  D-Lysine <=> 6-Amino-2-oxohexanoate. D-Lysine + 2-Oxo acid <=> 6-Amino-2-oxohexanoate + D-Amino acid (R02851, EC 2.6.1.21). Catalysed by D-alanine transaminase: dat (A21D_02610).
  L-Serine <=> O-Acetyl-L-serine. L-Serine + Acetyl-CoA <=> O-Acetyl-L-serine + CoA (R00586, EC 2.3.1.30). Catalysed by serine O-acetyltransferase: cysE_2 (A21D_01321).
  Hydrogen sulfide + O-Acetyl-L-serine <=> Acetate + L-Cysteine. O-Acetyl-L-serine + Hydrogen sulfide <=> L-Cysteine + Acetate (R00897, EC 2.5.1.47). Catalysed by cysteine synthase: cysK_1 (A21D_01354), cysK_2 (A21D_03448).
  L-Serine <=> 5,10-Methylenetetrahydromethanopterin. L-Serine + 5,6,7,8-Tetrahydromethanopterin <=> 5,10-Methylenetetrahydromethanopterin + Glycine + H2O (R09099, EC 2.1.2.1). Catalysed by glycine hydroxymethyltransferase: glyA.
  2-Phospho-D-glycerate <=> 3-Phospho-D-glycerate (R01518, EC 5.4.2.11, 5.4.2.12). Catalysed by 2,3-bisphosphoglycerate-dependent phosphoglycerate mutase: A21D_01042, pspA (A21D_01043); 2,3-bisphosphoglycerate-independent phosphoglycerate mutase: gpmI (A21D_00105).
  alpha-D-Glucose 6-phosphate <=> beta-D-Fructose 6-phosphate (R02740, EC 5.3.1.9). Catalysed by glucose-6-phosphate isomerase: pgi.
  Formate <=> CO2. Formate + NAD+ <=> H+ + CO2 + NADH (R00519, EC 1.17.1.9). Catalysed by formate dehydrogenase: A21D_00352.
  2,3-Dihydroxytoluene <=> 2-Hydroxy-6-keto-2,4-heptadienoate. 2,3-Dihydroxytoluene + Oxygen <=> 2-Hydroxy-6-keto-2,4-heptadienoate (R04089, EC 1.13.11.2). Catalysed by catechol 2,3-dioxygenase: catE.
  Formaldehyde <=> Formate. Formaldehyde + NAD+ + H2O <=> Formate + NADH + H+ (R00604, EC 1.2.1.46). Catalysed by glutathione-independent formaldehyde dehydrogenase: fdhA (A21D_03968).
  Coenzyme F420 <=> Coenzyme F420-3. ATP + Coenzyme F420 + L-Glutamate <=> ADP + Coenzyme F420-3 + Orthophosphate (R09401, EC 6.3.2.32). Catalysed by gamma-F420-2:alpha-L-glutamate ligase: lysX (A21D_03084), rimK (A21D_03085).
  D-Gluconic acid <=> 6-Phospho-D-gluconate. ATP + D-Gluconic acid <=> ADP + 6-Phospho-D-gluconate (R01737, EC 2.7.1.12). Catalysed by gluconokinase: xylB (A21D_01812).
  L-Aspartate 4-semialdehyde <=> (2S,4S)-4-Hydroxy-2,3,4,5-tetrahydrodipicolinate. L-Aspartate 4-semialdehyde + Pyruvate <=> (2S,4S)-4-Hydroxy-2,3,4,5-tetrahydrodipicolinate + H2O (R10147, EC 4.3.3.7). Catalysed by 4-hydroxy-tetrahydrodipicolinate synthase: dapA_1 (A21D_02493), dapA_2 (A21D_03593), dapA_3 (A21D_03942).
  3-Hydroxypimeloyl-CoA <=> 3-Oxopimeloyl-CoA. 3-Hydroxypimeloyl-CoA + NAD+ <=> 3-Oxopimeloyl-CoA + NADH + H+ (R05305, EC 1.1.1.35). Catalysed by 3-hydroxyacyl-CoA dehydrogenase: fadN.
  3-Oxopimeloyl-CoA <=> Glutaryl-CoA. 3-Oxopimeloyl-CoA + CoA <=> Glutaryl-CoA + Acetyl-CoA (R05586, EC 2.3.1.16). Catalysed by acetyl-CoA acyltransferase: fadA, pcaF_2.
  Ammonia <=> L-Glutamine. ATP + L-Glutamate + Ammonia <=> ADP + Orthophosphate + L-Glutamine (R00253, EC 6.3.1.2). Catalysed by glutamine synthetase: glnA (A21D_03560).
  Acrylic acid <=> Acrylamide. Acrylic acid + Ammonia <=> Acrylamide + H2O (R05551, EC 3.5.1.4). Catalysed by amidase: nylA (A21D_02210), fmdA_1 (A21D_02452).
  3'-Phosphoadenylyl sulfate <=> Adenylyl sulfate. 3'-Phosphoadenylyl sulfate + H2O <=> Adenylyl sulfate + Orthophosphate (R00508, EC 3.1.3.7). Catalysed by bifunctional oligoribonuclease and PAP phosphatase NrnA: nrnA_2 (A21D_02955).
  O-Succinyl-L-homoserine + Hydrogen sulfide <=> L-Homocysteine + Succinate (R01288, EC 2.5.1.48). Catalysed by cystathionine gamma-synthase: metI (A21D_02279).
  Hydrogen sulfide <=> Polysulfide. n Hydrogen sulfide + n Quinone <=> Polysulfide + n Hydroquinone (R10152, EC 1.8.5.4). Catalysed by sulfide:quinone oxidoreductase: fccB (A21D_00584).
  Thiosulfate <=> Sulfite. Thiosulfate + Cyanide ion <=> Sulfite + Thiocyanate (R01931, EC 2.8.1.1). Catalysed by thiosulfate/3-mercaptopyruvate sulfurtransferase: sseA (A21D_00649).
  Carbamoyl phosphate <=> Ammonia + CO2. ATP + Ammonia + HCO3- <=> ADP + Carbamoyl phosphate + H2O (R00150, EC 2.7.2.2). Catalysed by carbamate kinase: arcC1_1 (A21D_00426), arcC1_2 (A21D_01619).
  D-Glucose 1-phosphate <=> UDP-glucose. UTP + D-Glucose 1-phosphate <=> Diphosphate + UDP-glucose (R00289, EC 2.7.7.9). Catalysed by UTP--glucose-1-phosphate uridylyltransferase: gtaB (A21D_00546).
  UDP-glucose <=> UDP-glucuronate. UDP-glucose + H2O + 2 NAD+ <=> UDP-glucuronate + 2 NADH + 2 H+ (R00286, EC 1.1.1.22). Catalysed by UDPglucose 6-dehydrogenase: ugd (A21D_00535).
  Ethanol <=> Acetaldehyde. Ethanol + NAD+ <=> Acetaldehyde + NADH + H+ (R00754, EC 1.1.1.1). Catalysed by acetaldehyde dehydrogenase / alcohol dehydrogenase: adhE_2; alcohol dehydrogenase, propanol-preferring: adhA (A21D_03031); alcohol dehydrogenase: mdh_1 (A21D_01911).
  D-Fructose 1-phosphate <=> Glycerone phosphate. D-Fructose 1-phosphate <=> Glycerone phosphate + D-Glyceraldehyde (R02568, EC 4.1.2.13). Catalysed by fructose-bisphosphate aldolase, class I: fda; fructose-bisphosphate aldolase, class II: fbaA_1, gatY_2, fbaA_2.
  alpha-D-Glucose <=> beta-D-Glucose (R01602, EC 5.1.3.3). Catalysed by aldose 1-epimerase: mro (A21D_00851).
  beta-D-Glucose <=> beta-D-Glucose 6-phosphate. ATP + beta-D-Glucose <=> ADP + beta-D-Glucose 6-phosphate (R01600, EC 2.7.1.2). Catalysed by glucokinase: glcK_1 (A21D_00280), glcK_2 (A21D_03236).
  alpha-D-Glucose <=> alpha-D-Glucose 6-phosphate. ATP + alpha-D-Glucose <=> ADP + alpha-D-Glucose 6-phosphate (R01786, EC 2.7.1.2). Catalysed by glucokinase: glcK_1, glcK_2.
  D-Glucose 1-phosphate <=> alpha-D-Glucose 6-phosphate (R00959, EC 5.4.2.2). Catalysed by phosphoglucomutase: pgcA (A21D_01864).
  Butanal <=> Butanoyl-CoA. Butanal + CoA + NAD+ <=> Butanoyl-CoA + NADH + H+ (R01172, EC 1.2.1.10). Catalysed by acetaldehyde dehydrogenase (acetylating): adhE_1; acetaldehyde dehydrogenase / alcohol dehydrogenase: adhE_2.
  Butanoyl-CoA <=> Crotonoyl-CoA. Butanoyl-CoA + FAD <=> FADH2 + Crotonoyl-CoA (R01175, EC 1.3.8.1). Catalysed by butyryl-CoA dehydrogenase: acdA_1 (A21D_00965).
  myo-Inositol <=> 2,4,6/3,5-Pentahydroxycyclohexanone. myo-Inositol + NAD+ <=> 2,4,6/3,5-Pentahydroxycyclohexanone + NADH + H+ (R01183, EC 1.1.1.18). Catalysed by myo-inositol 2-dehydrogenase / D-chiro-inositol 1-dehydrogenase: idhA_1 (A21D_00412), idhA_2 (A21D_00414).
  2,4,6/3,5-Pentahydroxycyclohexanone <=> 3D-3,5/4-Trihydroxycyclohexane-1,2-dione. 2,4,6/3,5-Pentahydroxycyclohexanone <=> 3D-3,5/4-Trihydroxycyclohexane-1,2-dione + H2O (R02782, EC 4.2.1.44). Catalysed by inosose dehydratase: iolE (A21D_00415).
  3D-3,5/4-Trihydroxycyclohexane-1,2-dione <=> 5-Deoxy-D-glucuronate. 3D-3,5/4-Trihydroxycyclohexane-1,2-dione + H2O <=> 5-Deoxy-D-glucuronate (R08603, EC 3.7.1.22). Catalysed by 3D-(3,5/4)-trihydroxycyclohexane-1,2-dione acylhydrolase (decyclizing): iolD (A21D_00406).
  5-Deoxy-D-glucuronate <=> 2-Deoxy-5-keto-D-gluconic acid (R08503, EC 5.3.1.30). Catalysed by 5-deoxy-glucuronate isomerase: iolB (A21D_00408).
  2-Deoxy-5-keto-D-gluconic acid <=> 2-Deoxy-5-keto-D-gluconic acid 6-phosphate. 2-Deoxy-5-keto-D-gluconic acid + ATP <=> 2-Deoxy-5-keto-D-gluconic acid 6-phosphate + ADP (R05661, EC 2.7.1.92). Catalysed by 5-dehydro-2-deoxygluconokinase: iolC (A21D_00407).
  2-Deoxy-5-keto-D-gluconic acid 6-phosphate <=> Glycerone phosphate. 2-Deoxy-5-keto-D-gluconic acid 6-phosphate <=> 3-Oxopropanoate + Glycerone phosphate (R05378, EC 4.1.2.29). Catalysed by 6-phospho-5-dehydro-2-deoxy-D-gluconate aldolase: iolJ (A21D_00405).
  Benzoyl phosphate <=> Benzoate. Benzoyl phosphate + H2O <=> Benzoate + Orthophosphate (R01421, EC 3.6.1.7). Catalysed by acylphosphatase: acyP (A21D_03437).
  L-Homoserine <=> O-Phospho-L-homoserine. ATP + L-Homoserine <=> ADP + O-Phospho-L-homoserine (R01771, EC 2.7.1.39). Catalysed by homoserine kinase: thrB_1 (A21D_00752).
  O-Phospho-L-homoserine <=> L-Threonine. O-Phospho-L-homoserine + H2O <=> L-Threonine + Orthophosphate (R01466, EC 4.2.3.1). Catalysed by threonine synthase: thrC_1 (A21D_00374), thrC_2 (A21D_00751).
  L-Homoserine <=> L-Aspartate 4-semialdehyde. L-Homoserine + NAD+ <=> L-Aspartate 4-semialdehyde + NADH + H+ (R01773, EC 1.1.1.3). Catalysed by homoserine dehydrogenase: hom (A21D_00750).
  L-Homoserine <=> L-Aspartate 4-semialdehyde. L-Homoserine + NADP+ <=> L-Aspartate 4-semialdehyde + NADPH + H+ (R01775, EC 1.1.1.3). Catalysed by homoserine dehydrogenase: hom.
  L-Homoserine <=> O-Succinyl-L-homoserine. Succinyl-CoA + L-Homoserine <=> CoA + O-Succinyl-L-homoserine (R01777, EC 2.3.1.46). Catalysed by homoserine O-acetyltransferase/O-succinyltransferase: metX (A21D_01881); homoserine O-succinyltransferase/O-acetyltransferase: metA (A21D_01533).
  (S)-Lactate <=> Pyruvate. (S)-Lactate + NAD+ <=> Pyruvate + NADH + H+ (R00703, EC 1.1.1.27). Catalysed by L-lactate dehydrogenase: ldhP (A21D_00979), ldhB (A21D_02804).
  4-Hydroxyphenylacetate <=> 3,4-Dihydroxyphenylacetate. 4-Hydroxyphenylacetate + Oxygen + NADH + H+ <=> 3,4-Dihydroxyphenylacetate + NAD+ + H2O (R02698, EC 1.14.14.9). Catalysed by 4-hydroxyphenylacetate 3-monooxygenase: A21D_03946.
  LL-2,6-Diaminoheptanedioate <=> meso-2,6-Diaminoheptanedioate (R02735, EC 5.1.1.7). Catalysed by diaminopimelate epimerase: dapF (A21D_02840).
  meso-2,6-Diaminoheptanedioate <=> L-Lysine. meso-2,6-Diaminoheptanedioate <=> L-Lysine + CO2 (R00451, EC 4.1.1.20). Catalysed by diaminopimelate decarboxylase: lysA (A21D_03326).
  4-Hydroxy-3-methoxy-benzaldehyde <=> Vanillate. 4-Hydroxy-3-methoxy-benzaldehyde + NAD+ + H2O <=> Vanillate + NADH + H+ (R05699, EC 1.2.1.67). Catalysed by vanillin dehydrogenase: yfmT (A21D_00209).
  L-Fuculose 1-phosphate <=> (S)-Lactaldehyde + Glycerone phosphate. L-Fuculose 1-phosphate <=> Glycerone phosphate + (S)-Lactaldehyde (R02262, EC 4.1.2.17). Catalysed by L-fuculose-phosphate aldolase: fucA_1 (A21D_00393), araD (A21D_00394), fucA_2 (A21D_01168).
  D-Fructose <=> D-Fructose 1-phosphate. Protein N(pi)-phospho-L-histidine + D-Fructose <=> Protein histidine + D-Fructose 1-phosphate (R03232, EC 2.7.1.202). Catalysed by fructose PTS system EIIA component: fruA_2 (A21D_00482), fruA_5 (A21D_01742), fruA_6 (A21D_01916), hrsA (A21D_01931); fructose PTS system EIIB component: manP_1 (A21D_00481); fructose PTS system EIIBC or EIIC component: fruA_1 (A21D_00480), fruA_3 (A21D_01608), fruA_4 (A21D_01741), manP_2 (A21D_01917).
  2-Carboxy-2,5-dihydro-5-oxofuran-2-acetate <=> 2-Oxo-2,3-dihydrofuran-5-acetate. 2-Carboxy-2,5-dihydro-5-oxofuran-2-acetate <=> 2-Oxo-2,3-dihydrofuran-5-acetate + CO2 (R03470, EC 4.1.1.44). Catalysed by 4-carboxymuconolactone decarboxylase: A21D_02497.
  D-Allose 6-phosphate <=> D-Allulose 6-phosphate (R09030, EC 5.3.1.6). Catalysed by ribose 5-phosphate isomerase B: ywlF.
  3-Hydroxy-3-(4-methylpent-3-en-1-yl)glutaryl-CoA <=> 7-Methyl-3-oxo-6-octenoyl-CoA. 3-Hydroxy-3-(4-methylpent-3-en-1-yl)glutaryl-CoA <=> 7-Methyl-3-oxo-6-octenoyl-CoA + Acetate (R08090, EC 4.1.3.4). Catalysed by hydroxymethylglutaryl-CoA lyase: yngG (A21D_02581).
  7-Methyl-3-oxo-6-octenoyl-CoA <=> 5-Methylhex-4-enoyl-CoA + Acetyl-CoA. 7-Methyl-3-oxo-6-octenoyl-CoA + CoA <=> 5-Methylhex-4-enoyl-CoA + Acetyl-CoA (R08091, EC 2.3.1.16). Catalysed by acetyl-CoA acyltransferase: fadA, pcaF_2.
  (2E)-5-Methylhexa-2,4-dienoyl-CoA <=> 3-Hydroxy-5-methylhex-4-enoyl-CoA. (2E)-5-Methylhexa-2,4-dienoyl-CoA + H2O <=> 3-Hydroxy-5-methylhex-4-enoyl-CoA (R08093, EC 4.2.1.17). Catalysed by enoyl-CoA hydratase: echA8_2.
  5-Methyl-3-oxo-4-hexenoyl-CoA <=> 3-Methylcrotonyl-CoA. 5-Methyl-3-oxo-4-hexenoyl-CoA + CoA <=> 3-Methylcrotonyl-CoA + Acetyl-CoA (R08095, EC 2.3.1.16). Catalysed by acetyl-CoA acyltransferase: fadA, pcaF_2.
  2,3,4,5-Tetrahydrodipicolinate <=> (2S,4S)-4-Hydroxy-2,3,4,5-tetrahydrodipicolinate. 2,3,4,5-Tetrahydrodipicolinate + NAD+ + H2O <=> (2S,4S)-4-Hydroxy-2,3,4,5-tetrahydrodipicolinate + NADH + H+ (R04198, EC 1.17.1.8). Catalysed by 4-hydroxy-tetrahydrodipicolinate reductase: dapB (A21D_03394).
  2,3,4,5-Tetrahydrodipicolinate <=> (2S,4S)-4-Hydroxy-2,3,4,5-tetrahydrodipicolinate. 2,3,4,5-Tetrahydrodipicolinate + NADP+ + H2O <=> (2S,4S)-4-Hydroxy-2,3,4,5-tetrahydrodipicolinate + NADPH + H+ (R04199, EC 1.17.1.8). Catalysed by 4-hydroxy-tetrahydrodipicolinate reductase: dapB.
  3-Sulfocatechol <=> 2-Hydroxymuconate. 3-Sulfocatechol + Oxygen + H2O <=> 2-Hydroxymuconate + Sulfite (R07795, EC 1.13.11.2). Catalysed by catechol 2,3-dioxygenase: catE.
  Chloroacetaldehyde <=> Chloroacetic acid. Chloroacetaldehyde + NAD+ + H2O <=> Chloroacetic acid + NADH + H+ (R05286, EC 1.2.1.3). Catalysed by aldehyde dehydrogenase (NAD+): betB, aldA, A21D_02305, alkH.
  trans-3-Chloro-2-propene-1-ol <=> trans-3-Chloroallyl aldehyde. trans-3-Chloro-2-propene-1-ol + NAD+ <=> trans-3-Chloroallyl aldehyde + NADH + H+ (R05233, EC 1.1.1.1). Catalysed by acetaldehyde dehydrogenase / alcohol dehydrogenase: adhE_2; alcohol dehydrogenase, propanol-preferring: adhA; alcohol dehydrogenase: mdh_1.
  trans-3-Chloroallyl aldehyde <=> trans-3-Chloroacrylic acid. trans-3-Chloroallyl aldehyde + H2O <=> trans-3-Chloroacrylic acid + 2 H+ (R05237, EC 1.2.1.3). Catalysed by aldehyde dehydrogenase (NAD+): betB, aldA, A21D_02305, alkH.
  cis-3-Chloro-2-propene-1-ol <=> cis-3-Chloroallyl aldehyde. cis-3-Chloro-2-propene-1-ol + NAD+ <=> cis-3-Chloroallyl aldehyde + NADH + H+ (R05234, EC 1.1.1.1). Catalysed by acetaldehyde dehydrogenase / alcohol dehydrogenase: adhE_2; alcohol dehydrogenase, propanol-preferring: adhA; alcohol dehydrogenase: mdh_1.
  cis-3-Chloroallyl aldehyde <=> cis-3-Chloroacrylic acid. cis-3-Chloroallyl aldehyde + H2O <=> cis-3-Chloroacrylic acid + 2 H+ (R05238, EC 1.2.1.3). Catalysed by aldehyde dehydrogenase (NAD+): betB, aldA, A21D_02305, alkH.
  3-Vinylcatechol <=> 2-Hydroxy-6-oxoocta-2,4,7-trienoate. 3-Vinylcatechol + Oxygen <=> 2-Hydroxy-6-oxoocta-2,4,7-trienoate (R05404, EC 1.13.11.2). Catalysed by catechol 2,3-dioxygenase: catE.
  Benzoylacetyl-CoA <=> Benzoyl-CoA. Benzoylacetyl-CoA + CoA <=> Benzoyl-CoA + Acetyl-CoA (R05506, EC 2.3.1.16). Catalysed by acetyl-CoA acyltransferase: fadA, pcaF_2.
  4-Chlorocatechol <=> 5-Chloro-2-hydroxymuconic semialdehyde. 4-Chlorocatechol + Oxygen <=> 5-Chloro-2-hydroxymuconic semialdehyde (R05406, EC 1.13.11.2). Catalysed by catechol 2,3-dioxygenase: catE.
  Lactoyl-CoA <=> (S)-Lactate. Lactoyl-CoA + Acetate <=> (S)-Lactate + Acetyl-CoA (R05508, EC 2.8.3.1). Catalysed by propionate CoA-transferase: ydiF (A21D_01879).
  1-Hydroxymethylnaphthalene <=> 1-Naphthaldehyde. 1-Hydroxymethylnaphthalene + NAD+ <=> 1-Naphthaldehyde + NADH + H+ (R06917, EC 1.1.1.1). Catalysed by acetaldehyde dehydrogenase / alcohol dehydrogenase: adhE_2; alcohol dehydrogenase, propanol-preferring: adhA; alcohol dehydrogenase: mdh_1.
  (2-Naphthyl)methanol <=> 2-Naphthaldehyde. (2-Naphthyl)methanol + NAD+ <=> 2-Naphthaldehyde + NADH + H+ (R06927, EC 1.1.1.1). Catalysed by acetaldehyde dehydrogenase / alcohol dehydrogenase: adhE_2; alcohol dehydrogenase, propanol-preferring: adhA; alcohol dehydrogenase: mdh_1.
  2-Phenylacetamide <=> Phenylacetic acid. 2-Phenylacetamide + H2O <=> Phenylacetic acid + Ammonia (R02540, EC 3.5.1.4). Catalysed by amidase: nylA, fmdA_1.
  Benzamide <=> Benzoate. Benzamide + H2O <=> Benzoate + Ammonia (R05590, EC 3.5.1.4). Catalysed by amidase: nylA, fmdA_1.
  1D-chiro-Inositol <=> 1-Keto-D-chiro-inositol. 1D-chiro-Inositol + NAD+ <=> 1-Keto-D-chiro-inositol + NADH + H+ (R09951, EC 1.1.1.369). Catalysed by myo-inositol 2-dehydrogenase / D-chiro-inositol 1-dehydrogenase: idhA_1, idhA_2.
  Methanesulfonic acid <=> Sulfite. Methanesulfonic acid + Reduced FMN + Oxygen <=> FMN + Sulfite + H2O + Formaldehyde (R10206, EC 1.14.14.34, 1.14.14.5). Catalysed by FMN reductase: A21D_03955.
  3,24-Dioxocholest-4-en-26-oyl-CoA <=> 3-Oxochol-4-en-24-oyl-CoA. 3,24-Dioxocholest-4-en-26-oyl-CoA + CoA <=> 3-Oxochol-4-en-24-oyl-CoA + Propanoyl-CoA (R13467, EC 2.3.1.16). Catalysed by acetyl-CoA acyltransferase: fadA, pcaF_2.
  3,22-Dioxochol-4-en-24-oyl-CoA <=> 3-Oxopregnene-20-carboxyl-CoA. 3,22-Dioxochol-4-en-24-oyl-CoA + CoA <=> 3-Oxopregnene-20-carboxyl-CoA + Acetyl-CoA (R13471, EC 2.3.1.16). Catalysed by acetyl-CoA acyltransferase: fadA, pcaF_2.
  3-[(3aS,4S,5R,7aS)-5-Hydroxy-7a-methyl-1-oxooctahydro-1H-inden-4-yl]-3-oxopropanoyl-CoA <=> (3aS,4S,5R,7aS)-5-Hydroxy-7a-methyl-1-oxooctahydro-1H-indene-4-carboxyl-CoA + Acetyl-CoA. 3-[(3aS,4S,5R,7aS)-5-Hydroxy-7a-methyl-1-oxooctahydro-1H-inden-4-yl]-3-oxopropanoyl-CoA + CoA <=> (3aS,4S,5R,7aS)-5-Hydroxy-7a-methyl-1-oxooctahydro-1H-indene-4-carboxyl-CoA + Acetyl-CoA (R13479, EC 2.3.1.16). Catalysed by acetyl-CoA acyltransferase: fadA, pcaF_2.
  9-Carboxy-6-methyl-3,7-dioxononanoyl-CoA <=> 7-Carboxy-4-methyl-5-oxoheptanoyl-CoA. 9-Carboxy-6-methyl-3,7-dioxononanoyl-CoA + CoA <=> 7-Carboxy-4-methyl-5-oxoheptanoyl-CoA + Acetyl-CoA (R13483, EC 2.3.1.16). Catalysed by acetyl-CoA acyltransferase: fadA, pcaF_2.

Modules complete in this genome
  Ectoine biosynthesis, aspartate => ectoine (M00033)
  Pentose phosphate pathway (Pentose phosphate cycle) (M00004)
  Pentose phosphate pathway, oxidative phase, glucose-6P => ribulose-5P (M00006)
  Pentose phosphate pathway, non-oxidative phase, fructose-6P => ribose-5P (M00007)
  Assimilatory sulfate reduction, sulfate => H2S (M00176)
  Phosphate acetyltransferase-acetate kinase pathway, acetyl-CoA => acetate (M00579)
  Methylcitrate cycle (M00982)
